Roseibacterium-elongatum (paromita98/RECONSTRUCTION-OF-GENOME-SCALE-METABOLIC-MODEL): NAD salvage pathway II (PNC IV cycle)
Organism: Roseicyclus elongatus
7 reactions and 3 genes.

1. NAD+ phosphohydrolase, EC 3.6.1.22
   H2O + NAD → 2 H+ + AMP + Nicotinamide ribonucleotide  (cytosol)
   Genes: NZ_CP004372_1_3491070_3489625

2. ATP:nicotinamide-nucleotide adenylyltransferase, EC 2.7.7.18
   ATP + Nicotinamide ribonucleotide ⇌ PPi + NAD  (cytosol)
   Genes: NZ_CP004372_1_460495_459938

3. Nicotinamide-D-ribonucleotide amidohydrolase, EC 3.5.1.42
   H2O + Nicotinamide ribonucleotide → NH3 + Nicotinate ribonucleotide  (cytosol)

4. ATP:nicotinamide-nucleotide adenylyltransferase, EC 2.7.7.18
   ATP + Nicotinate ribonucleotide ⇌ PPi + Deamido-NAD  (cytosol)
   Genes: NZ_CP004372_1_460495_459938

5. deamido-NAD+:ammonia ligase (AMP-forming), EC 6.3.5.1
   NH3 + ATP + Deamido-NAD → PPi + 2 H+ + NAD + AMP  (cytosol)
   Genes: NZ_CP004372_1_1897899_1896274

6. Deamido-NAD+:L-glutamine amido-ligase (AMP-forming), EC 6.3.5.1
   H2O + ATP + L-Glutamine + Deamido-NAD → PPi + 2 H+ + NAD + L-Glutamate + AMP  (cytosol)
   Genes: NZ_CP004372_1_1897899_1896274

7. Deamino-NAD+ nucleotidohydrolase, EC 3.6.1.22
   H2O + Deamido-NAD → 2 H+ + AMP + Nicotinate ribonucleotide  (cytosol)
   Genes: NZ_CP004372_1_3491070_3489625

Genes: NZ_CP004372_1_3491070_3489625, NZ_CP004372_1_460495_459938, NZ_CP004372_1_1897899_1896274